One subsystem of Path2Models BMID000000142396, a genome-scale metabolic model of Mycobacterium tuberculosis UT205: 22 reactions and 24 genes.
The model assigns no subsystems; reactions are grouped by the KEGG pathway of their KEGG reaction, so a group may be only a fragment of its pathway. Arrows are two-way because the pipeline did not curate directions.

1. 10-Formyltetrahydrofolate:L-methionyl-tRNA N-formyltransferase, EC 2.1.2.9
   (6S)-5,6,7,8-tetrahydrofolate + N-formylmethionyl-tRNA(fMet) ⇌ 10-formyltetrahydrofolate(2-) + Met-tRNA(Met)  (intracellular)
   Genes: UDA_1406

2. L-Methionine:tRNAMet ligase (AMP-forming), EC 6.1.1.10
   H(+) + diphosphate(3-) + AMP + Met-tRNA(Met) ⇌ ATP + L-methionine zwitterion + tRNA(Met)  (intracellular)
   Genes: UDA_1007c

3. L-Cysteine:tRNA(Cys) ligase (AMP-forming), EC 6.1.1.16
   H(+) + ATP + L-cysteine zwitterion + tRNA(Cys) ⇌ diphosphate(3-) + AMP + L-cysteinyl-tRNA(Cys)  (intracellular)
   Genes: UDA_3580c

4. L-glutamate:tRNA(Glu) ligase (AMP-forming), EC 6.1.1.17, 6.1.1.24
   ATP + L-glutamate + tRNA(Glu) ⇌ diphosphate(3-) + AMP + L-glutamyl-tRNA(Glu)  (intracellular)
   Genes: UDA_2992c

5. Glu-tRNA(Gln):L-glutamine amido-ligase(ADP-forming), EC 6.3.5.7
   H2O + ATP + L-glutamine zwitterion + L-glutamyl-tRNA(Glu) ⇌ 2 H(+) + ADP + L-glutamate + Gln-tRNA(Gln) + phosphate  (intracellular)
   Genes: UDA_3009c or UDA_3011c or UDA_3012c

6. Asp-tRNA(Asn):L-glutamine amido-ligase (ADP-forming), EC 6.3.5.6
   H2O + ATP + L-glutamine zwitterion + L-aspartyl-tRNA(Asn) ⇌ 2 H(+) + ADP + L-glutamate + Asn-tRNA(Asn) + phosphate  (intracellular)
   Genes: UDA_3009c or UDA_3011c or UDA_3012c

7. L-Isoleucine:tRNA(Ile) ligase (AMP-forming), EC 6.1.1.5
   H(+) + diphosphate(3-) + AMP + L-isoleucyl-tRNA(Ile) ⇌ L-isoleucine zwitterion + ATP + tRNA(Ile)  (intracellular)
   Genes: UDA_1536

8. L-Histidine:tRNA(His) ligase (AMP-forming), EC 6.1.1.21
   H(+) + diphosphate(3-) + AMP + L-histidyl-tRNA(His) ⇌ L-histidine zwitterion + ATP + tRNA(His)  (intracellular)
   Genes: UDA_2580c

9. L-Phenylalanine:tRNA(Ala) ligase (AMP-forming), EC 6.1.1.20
   H(+) + diphosphate(3-) + AMP + L-phenylalanyl-tRNA(Phe) ⇌ ATP + tRNA(Phe) + L-phenylalanine  (intracellular)
   Genes: UDA_1649 or UDA_1650

10. L-Arginine:tRNA(Arg) ligase (AMP-forming), EC 6.1.1.19
   2 H(+) + diphosphate(3-) + AMP + Arg-tRNA(Arg) ⇌ ATP + L-argininium(1+) + tRNA(Arg)  (intracellular)
   Genes: UDA_1292

11. glycine:tRNA(Gly) ligase (AMP-forming), EC 6.1.1.14
   H(+) + diphosphate(3-) + AMP + glycyl-tRNA(Gly) ⇌ glycine + ATP + tRNA(Gly)  (intracellular)
   Genes: UDA_2357c

12. L-Aspartate:tRNA(Asp) ligase (AMP-forming), EC 6.1.1.12, 6.1.1.23
   ATP + L-aspartate(1-) + tRNA(Asp) ⇌ diphosphate(3-) + AMP + L-aspartyl-tRNA(Asn)  (intracellular)
   Genes: UDA_2572c

13. L-Serine:tRNA(Ser) ligase (AMP-forming), EC 6.1.1.11
   H(+) + diphosphate(3-) + AMP + L-seryl-tRNA(Ser) ⇌ ATP + L-serine + tRNA(Ser)  (intracellular)
   Genes: UDA_3834c

14. L-serine:tRNASec ligase (AMP-forming), EC 6.1.1.11
   H(+) + ATP + L-serine + tRNA(Sec) ⇌ diphosphate(3-) + AMP + L-seryl-tRNA(Sec)  (intracellular)
   Genes: UDA_3834c

15. L-Valine:tRNAVal ligase (AMP-forming), EC 6.1.1.9
   H(+) + diphosphate(3-) + AMP + L-valyl-tRNA(Val) ⇌ L-valine zwitterion + ATP + tRNA(Val)  (intracellular)
   Genes: UDA_2448c

16. L-Alanine:tRNA(Ala) ligase (AMP-forming), EC 6.1.1.7
   H(+) + diphosphate(3-) + AMP + Ala-tRNA(Ala) ⇌ ATP + L-alanine zwitterion + tRNA(Ala)  (intracellular)
   Genes: UDA_2555c

17. L-Lysine:tRNALys ligase (AMP-forming), EC 6.1.1.6
   H(+) + ATP + L-lysinium(1+) + MNXM95609 ⇌ diphosphate(3-) + AMP + L-lysyl-tRNA(Lys)  (intracellular)
   Genes: UDA_1640c or UDA_3598c

18. L-Leucine:tRNA(Leu) ligase (AMP-forming), EC 6.1.1.4
   H(+) + diphosphate(3-) + AMP + Leu-tRNA(Leu) ⇌ L-leucine zwitterion + ATP + tRNA(Leu)  (intracellular)
   Genes: UDA_0041

19. L-Threonine:tRNA(Thr) ligase (AMP-forming), EC 6.1.1.3
   H(+) + diphosphate(3-) + AMP + L-threonyl-tRNA(Thr) ⇌ L-threonine zwitterion + ATP + tRNA(Thr)  (intracellular)
   Genes: UDA_2614c

20. L-Tryptophan -tRNA(Trp) ligase (AMP-forming), EC 6.1.1.2
   H(+) + diphosphate(3-) + AMP + L-tryptophyl-tRNA(Trp) ⇌ ATP + tRNA(Trp) + L-tryptophan zwitterion  (intracellular)
   Genes: UDA_3336c

21. L-Tyrosine:tRNA(Tyr) ligase (AMP-forming), EC 6.1.1.1
   H(+) + diphosphate(3-) + AMP + L-tyrosyl-tRNA(Tyr) ⇌ ATP + L-tyrosine zwitterion + tRNA(Tyr)  (intracellular)
   Genes: UDA_1689

22. L-proline:tRNA(Pro) ligase (AMP-forming), EC 6.1.1.15
   H(+) + diphosphate(3-) + AMP + L-prolyl-tRNA(Pro) ⇌ L-proline + ATP + tRNA(Pro)  (intracellular)
   Genes: UDA_2845c

Subsystem: Aminoacyl-tRNA biosynthesis